One subsystem of CFT073 (PaulineGHG/aucomana), a genome-scale metabolic model of an organism or community that the file does not name: 4 reactions and 3 genes.

1. phosphopantothenate-cysteine ligase
   (R)-4'-phosphopantothenate + L-cysteine + CTP → H+ + (R)-4'-phosphopantothenoyl-L-cysteine + diphosphate + CMP  (cytosol)
   Genes: c4463

2. N-[(R)-4'-Phosphopantothenoyl]-L-cysteine carboxy-lyase
   H+ + (R)-4'-phosphopantothenoyl-L-cysteine → 4'-phosphopantetheine + CO2  (cytosol)
   Genes: c4463

3. Phosphopantetheine adenylyltransferase
   H+ + 4'-phosphopantetheine + ATP → 3'-dephospho-CoA + diphosphate  (cytosol)
   Genes: c4458

4. Dephospho-CoA kinase
   ATP + 3'-dephospho-CoA → H+ + coenzyme A + ADP  (cytosol)
   Genes: c0123

Genes: c0123, c4463, c4458

Subsystem: coenzyme A biosynthesis I (prokaryotic)